EMBL GEMs Collinsella tanakaei YIT 12063: Anaplerotic Reactions
Organism: Collinsella tanakaei YIT 12063
4 reactions and 5 genes.
The model file names no subsystems; reactions are grouped by the subsystem or pathway that their identifiers have in BiGG, VMH, KEGG or MetaCyc, so a group may be only a fragment of its pathway.

reaction | equation | compartment | EC | gene rule | PMID
Inorganic diphosphatase | H2O + Diphosphate → H+ + 2 Phosphate | cytosol | 3.6.1.1 | HMPREF9452_RS04120 or mazG or WP_040362433.1 | -
Inorganic triphosphatase | H2O + Inorganic triphosphate → H+ + Phosphate + Diphosphate | cytosol | 3.6.1.25 | WP_040362433.1 | -
Phosphoenolpyruvate carboxylase | CO2 + H2O + Phosphoenolpyruvate → H+ + Oxaloacetate + Phosphate | cytosol | 4.1.1.31 | WP_009140756.1 | -
Phosphoenolpyruvate carboxykinase | ATP + Oxaloacetate → ADP + CO2 + Phosphoenolpyruvate | cytosol | 4.1.1.49 | pckA | -

Genes: HMPREF9452_RS04120, mazG, WP_040362433.1, WP_009140756.1, pckA